# Aminoacyl-tRNA biosynthesis - Actinomyces sp. oral taxon 897
KEGG pathway acto00970
Organism: Actinomyces sp. oral taxon 897 (Prokaryotes > Bacteria > Actinomycetota > Actinomyces)
Derived from the reference map by orthology, which does not show that the pathway is active here.
Class: Genetic Information Processing > Translation

[Reactions]
* L-Tyrosine => L-Tyrosyl-tRNA(Tyr). ATP + L-Tyrosine + tRNA(Tyr) <=> AMP + Diphosphate + L-Tyrosyl-tRNA(Tyr) (R02918, EC 6.1.1.1). Catalysed by tyrosyl-tRNA synthetase: C3V41_02340.
* L-Alanine => L-Alanyl-tRNA. ATP + L-Alanine + tRNA(Ala) <=> AMP + Diphosphate + L-Alanyl-tRNA (R03038, EC 6.1.1.7). Catalysed by alanyl-tRNA synthetase: C3V41_03645.
* L-Arginine => L-Arginyl-tRNA(Arg). ATP + L-Arginine + tRNA(Arg) <=> AMP + Diphosphate + L-Arginyl-tRNA(Arg) (R03646, EC 6.1.1.19). Catalysed by arginyl-tRNA synthetase: C3V41_01080.
* L-Asparaginyl-tRNA(Asn) => L-Aspartyl-tRNA(Asn). L-Asparaginyl-tRNA(Asn) + L-Glutamate + Orthophosphate + ADP <=> L-Aspartyl-tRNA(Asn) + L-Glutamine + ATP + H2O (R04212, EC 6.3.5.6). Catalysed by aspartyl-tRNA(Asn)/glutamyl-tRNA(Gln) amidotransferase subunit A: C3V41_00675; aspartyl-tRNA(Asn)/glutamyl-tRNA(Gln) amidotransferase subunit B: C3V41_00680; aspartyl-tRNA(Asn)/glutamyl-tRNA(Gln) amidotransferase subunit C: C3V41_00670.
* L-Cysteine => L-Cysteinyl-tRNA(Cys). ATP + L-Cysteine + tRNA(Cys) <=> AMP + Diphosphate + L-Cysteinyl-tRNA(Cys) (R03650, EC 6.1.1.16). Catalysed by cysteinyl-tRNA synthetase: C3V41_08125.
* Glutaminyl-tRNA => L-Glutamyl-tRNA(Gln). Glutaminyl-tRNA + L-Glutamate + Orthophosphate + ADP <=> L-Glutamyl-tRNA(Gln) + L-Glutamine + ATP + H2O (R03905, EC 6.3.5.7). Catalysed by aspartyl-tRNA(Asn)/glutamyl-tRNA(Gln) amidotransferase subunit A: C3V41_00675; aspartyl-tRNA(Asn)/glutamyl-tRNA(Gln) amidotransferase subunit B: C3V41_00680; aspartyl-tRNA(Asn)/glutamyl-tRNA(Gln) amidotransferase subunit C: C3V41_00670.
* Glycine => Glycyl-tRNA(Gly). ATP + Glycine + tRNA(Gly) <=> AMP + Diphosphate + Glycyl-tRNA(Gly) (R03654, EC 6.1.1.14). Catalysed by glycyl-tRNA synthetase: C3V41_02740.
* L-Histidine => L-Histidyl-tRNA(His). ATP + L-Histidine + tRNA(His) <=> AMP + Diphosphate + L-Histidyl-tRNA(His) (R03655, EC 6.1.1.21). Catalysed by histidyl-tRNA synthetase: C3V41_03725.
* L-Isoleucine => L-Isoleucyl-tRNA(Ile). ATP + L-Isoleucine + tRNA(Ile) <=> AMP + Diphosphate + L-Isoleucyl-tRNA(Ile) (R03656, EC 6.1.1.5). Catalysed by isoleucyl-tRNA synthetase: C3V41_12520.
* L-Leucine => L-Leucyl-tRNA. ATP + L-Leucine + tRNA(Leu) <=> AMP + Diphosphate + L-Leucyl-tRNA (R03657, EC 6.1.1.4). Catalysed by leucyl-tRNA synthetase: C3V41_04345.
* L-Lysine => L-Lysyl-tRNA. ATP + L-Lysine + tRNA(Lys) <=> AMP + Diphosphate + L-Lysyl-tRNA (R03658, EC 6.1.1.6). Catalysed by lysyl-tRNA synthetase, class II: lysX (C3V41_04910).
* L-Methionine => L-Methionyl-tRNA. ATP + L-Methionine + tRNA(Met) <=> AMP + Diphosphate + L-Methionyl-tRNA (R03659, EC 6.1.1.10). Catalysed by methionyl-tRNA synthetase: C3V41_08220.
* L-Methionyl-tRNA + 10-Formyltetrahydrofolate <=> Tetrahydrofolate + N-Formylmethionyl-tRNA (R03940, EC 2.1.2.9). Catalysed by methionyl-tRNA formyltransferase: C3V41_03515.
* L-Phenylalanine => L-Phenylalanyl-tRNA(Phe). ATP + L-Phenylalanine + tRNA(Phe) <=> AMP + Diphosphate + L-Phenylalanyl-tRNA(Phe) (R03660, EC 6.1.1.20). Catalysed by phenylalanyl-tRNA synthetase alpha chain: C3V41_02255; phenylalanyl-tRNA synthetase beta chain: C3V41_02260.
* L-Proline => L-Prolyl-tRNA(Pro). ATP + L-Proline + tRNA(Pro) <=> AMP + Diphosphate + L-Prolyl-tRNA(Pro) (R03661, EC 6.1.1.15). Catalysed by prolyl-tRNA synthetase: C3V41_01570.
* L-Serine => L-Seryl-tRNA(Ser). ATP + L-Serine + tRNA(Ser) <=> AMP + Diphosphate + L-Seryl-tRNA(Ser) (R03662, EC 6.1.1.11). Catalysed by seryl-tRNA synthetase: C3V41_08625.
* L-Threonine => L-Threonyl-tRNA(Thr). ATP + L-Threonine + tRNA(Thr) <=> AMP + Diphosphate + L-Threonyl-tRNA(Thr) (R03663, EC 6.1.1.3). Catalysed by threonyl-tRNA synthetase: C3V41_04220.
* L-Tryptophan => L-Tryptophanyl-tRNA(Trp). ATP + L-Tryptophan + tRNA(Trp) <=> AMP + Diphosphate + L-Tryptophanyl-tRNA(Trp) (R03664, EC 6.1.1.2). Catalysed by tryptophanyl-tRNA synthetase: trpS (C3V41_12435).
* L-Valine => L-Valyl-tRNA(Val). ATP + L-Valine + tRNA(Val) <=> AMP + Diphosphate + L-Valyl-tRNA(Val) (R03665, EC 6.1.1.9). Catalysed by valyl-tRNA synthetase: valS (C3V41_00600).
* L-Aspartate => L-Aspartyl-tRNA(Asp). tRNA(Asp) + L-Aspartate + ATP <=> L-Aspartyl-tRNA(Asp) + Diphosphate + AMP (R05577, EC 6.1.1.12). Catalysed by aspartyl-tRNA synthetase: C3V41_03690.
* L-Glutamate => L-Glutamyl-tRNA(Glu). tRNA(Glu) + L-Glutamate + ATP <=> L-Glutamyl-tRNA(Glu) + Diphosphate + AMP (R05578, EC 6.1.1.17). Catalysed by glutamyl-tRNA synthetase: C3V41_04945.
* L-Serine => L-Seryl-tRNA(Sec). ATP + L-Serine + tRNA(Sec) <=> AMP + Diphosphate + L-Seryl-tRNA(Sec) (R08218, EC 6.1.1.11). Catalysed by seryl-tRNA synthetase: C3V41_08625.

[Other genes on the map]
* C3V41_10265: tRNA-Ala [K14218]
* C3V41_09445: tRNA-Ala [K14218]
* C3V41_04490: tRNA-Ala [K14218]
* C3V41_04485: tRNA-Ala [K14218]
* C3V41_08590: tRNA-Arg [K14219]
* C3V41_05055: tRNA-Arg [K14219]
* C3V41_10410: tRNA-Arg [K14219]
* C3V41_01070: tRNA-Arg [K14219]
* C3V41_04405: tRNA-Asn [K14220]
* C3V41_11585: tRNA-Asp [K14221]
* C3V41_03415: tRNA-Cys [K14222]
* C3V41_04940: tRNA-Gln [K14223]
* C3V41_08560: tRNA-Gln [K14223]
* C3V41_04935: tRNA-Glu [K14224]
* C3V41_11580: tRNA-Glu [K14224]
* C3V41_04930: tRNA-Glu [K14224]
* C3V41_04925: tRNA-Glu [K14224]
* C3V41_00525: tRNA-Gly [K14225]
* C3V41_11145: tRNA-Gly [K14225]
* C3V41_03935: tRNA-Gly [K14225]
* C3V41_03420: tRNA-Gly [K14225]
* C3V41_05030: tRNA-His [K14226]
* C3V41_04420: tRNA-Ile [K14227]
* C3V41_09440: tRNA-Ile [K14227]
* C3V41_03905: tRNA-Leu [K14228]
* C3V41_09515: tRNA-Leu [K14228]
* C3V41_04410: tRNA-Leu [K14228]
* C3V41_03785: tRNA-Leu [K14228]
* C3V41_00900: tRNA-Leu [K14228]
* C3V41_00915: tRNA-Lys [K14229]
* C3V41_11670: tRNA-Lys [K14229]
* C3V41_00910: tRNA-Lys [K14229]
* C3V41_06195: tRNA-Met [K14230]
* C3V41_06240: tRNA-Met [K14230]
* C3V41_11590: tRNA-Phe [K14231]
* C3V41_02900: tRNA-Pro [K14232]
* C3V41_07855: tRNA-Pro [K14232]
* C3V41_00530: tRNA-Pro [K14232]
* C3V41_07885: tRNA-Ser [K14233]
* C3V41_08605: tRNA-Ser [K14233]
* C3V41_08600: tRNA-Ser [K14233]
* C3V41_07770: tRNA-Thr [K14234]
* C3V41_08250: tRNA-Thr [K14234]
* C3V41_06200: tRNA-Thr [K14234]
* C3V41_07140: tRNA-Trp [K14235]
* C3V41_06205: tRNA-Tyr [K14236]
* C3V41_03410: tRNA-Val [K14237]
* C3V41_03930: tRNA-Val [K14237]
* C3V41_04425: tRNA-Val [K14237]
* C3V41_03425: tRNA-Val [K14237]
